One subsystem of Lactobacillus rhamnosus strain BPL15 (Tjmoutinho/Lactobacillus), a genome-scale metabolic model of Lacticaseibacillus rhamnosus: 6 reactions and 1 gene.
The model file names no subsystems; reactions are grouped by the subsystem or pathway that their identifiers have in BiGG, VMH, KEGG or MetaCyc, so a group may be only a fragment of its pathway.

1. Hexanoyl-CoA:acetyl-CoA C-acyltransferase, EC 2.3.1.16
   Acetyl-CoA + Hexanoyl-CoA <-> CoA + 3-Oxooctanoyl-CoA  (cytosol)
   Genes: 47715__SBML_DOTwSBML_DOT__peg_._1932

2. Octanoyl-CoA:acetyl-CoA C-acyltransferase, EC 2.3.1.16
   Acetyl-CoA + Octanoyl-CoA <-> CoA + 3-Oxodecanoyl-CoA  (cytosol)
   Genes: 47715__SBML_DOTwSBML_DOT__peg_._1932

3. myristoyl-CoA:acetylCoA C-myristoyltransferase, EC 2.3.1.155, 2.3.1.16
   Acetyl-CoA + Myristoyl-CoA <-> CoA + 3-Oxopalmitoyl-CoA  (cytosol)
   Genes: 47715__SBML_DOTwSBML_DOT__peg_._1932

4. Decanoyl-CoA:acetyl-CoA C-acyltransferase, EC 2.3.1.16
   Acetyl-CoA + Decanoyl-CoA <-> CoA + 3-Oxododecanoyl-CoA  (cytosol)
   Genes: 47715__SBML_DOTwSBML_DOT__peg_._1932

5. butanoyl-CoA:acetyl-CoA C-butanoyltransferase, EC 2.3.1.16, 2.3.1.9
   Acetyl-CoA + Butyryl-CoA <-> CoA + 3-Oxohexanoyl-CoA  (cytosol)
   Genes: 47715__SBML_DOTwSBML_DOT__peg_._1932 or 47715__SBML_DOTwSBML_DOT__peg_._1932

6. Lauroyl-CoA:acetyl-CoA C-acyltransferase, EC 2.3.1.16
   Acetyl-CoA + Lauroyl-CoA <-> CoA + 3-Oxotetradecanoyl-CoA  (cytosol)
   Genes: 47715__SBML_DOTwSBML_DOT__peg_._1932

Subsystem: Fatty acid elongation